One subsystem of Path2Models BMID000000141637, a genome-scale metabolic model of Escherichia coli 'BL21-Gold(DE3)pLysS AG': 10 reactions and 11 genes.
The model assigns no subsystems; reactions are grouped by the KEGG pathway of their KEGG reaction, so a group may be only a fragment of its pathway. Arrows are two-way because the pipeline did not curate directions.

1. R07765, EC 1.3.1.93
   H(+) + NADH(2-) + (2E)-Octadecenoyl-[acp] <=> Octadecanoyl-[acyl-carrier protein] + NAD(+)  (intracellular)
   Genes: ECBD_2329

2. R07764, EC 4.2.1.134
   H2O + (2E)-Octadecenoyl-[acp] <=> 3-Hydroxyoctadecanoyl-[acp]  (intracellular)
   Genes: ECBD_3439

3. R07763, EC 1.1.1.100
   H(+) + 3-Oxostearoyl-[acp] + NADPH <=> 3-Hydroxyoctadecanoyl-[acp] + NADP(+)  (intracellular)
   Genes: ECBD_2508

4. R07759, EC 1.1.1.-, 1.1.1.211, 1.1.1.330
   H(+) + 3-oxooctadecanoyl-CoA(4-) + NADPH <=> 3-hydroxyoctadecanoyl-CoA(4-) + NADP(+)  (intracellular)
   Genes: ECBD_2508

5. R07762, EC 2.3.1.179, 2.3.1.199, 2.3.1.41
   CO(2) + 3-Oxostearoyl-[acp] + holo-[acyl-carrier protein] <=> carboxyacetyl-[acyl-carrier protein] + palmitoyl-[acyl-carrier protein]  (intracellular)
   Genes: ECBD_2506 or ECBD_1336

6. R07951, EC 4.2.1.-
   H2O + (2E,6Z,9Z,12Z,15Z,18Z)-Tetracosahexa-2,6,9,12,15,18-enoyl-CoA <=> (6Z,9Z,12Z,15Z,18Z)-3-Hydroxytetracosapenta-6,9,12,15,18-enoyl-CoA  (intracellular)
   Genes: ECBD_1319 or ECBD_4179

7. Palmitoyl-CoA hydrolase, EC 3.1.2.2, 3.1.2.22
   H2O + palmitoyl-CoA <=> H(+) + palmitate + CoA  (intracellular)
   Genes: ECBD_2369 or ECBD_3203 or ECBD_3162 or ECBD_1837

8. Stearoyl-CoA hydrolase, EC 3.1.2.2, 3.1.2.20
   H2O + stearoyl-CoA(4-) <=> H(+) + CoA + stearate  (intracellular)
   Genes: ECBD_3203 or ECBD_3162

9. Oleoyl-CoA hydrolase, EC 3.1.2.-, 3.1.2.2, 3.1.2.20
   H2O + oleoyl-CoA(4-) <=> H(+) + CoA + oleate  (intracellular)
   Genes: ECBD_3203 or ECBD_3162

10. R07935, EC 4.2.1.-, 4.2.1.74
   H2O + (2E,6Z,9Z,12Z,15Z,18Z,21Z)-Tetracosahepta-2,6,9,12,15,18,21-enoyl- CoA <=> (6Z,9Z,12Z,15Z,18Z,21Z)-3-Hydroxytetracosahexa-6,9,12,15,18,21- enoyl-CoA  (intracellular)
   Genes: ECBD_1319 or ECBD_4179

Genes: ECBD_2329, ECBD_3439, ECBD_2506, ECBD_1336, ECBD_2508, ECBD_1319, ECBD_4179, ECBD_2369, ECBD_3203, ECBD_3162, ECBD_1837

Subsystem: Biosynthesis of unsaturated fatty acids